Path2Models BMID000000142555: Phenylalanine metabolism
Organism: Helicobacter pylori PeCan18
6 reactions and 3 genes.
The model assigns no subsystems; reactions are grouped by the KEGG pathway of their KEGG reaction, so a group may be only a fragment of its pathway. Arrows are two-way because the pipeline did not curate directions.

1. L-Phenylalanine:2-oxoglutarate aminotransferase, EC 2.6.1.1, 2.6.1.24, 2.6.1.42, 2.6.1.5, 2.6.1.57, 2.6.1.58, 2.6.1.60, 2.6.1.7, 2.6.1.9
   2-oxoglutarate + L-phenylalanine <-> keto-phenylpyruvate + L-glutamate  (intracellular)
   Genes: HPPC18_03260

2. D-phenylalanine:acceptor oxidoreductase (deaminating), EC 1.4.99.1
   H2O + D-phenylalanine zwitterion + an oxidized electron acceptor <-> NH4(+) + keto-phenylpyruvate + AH2  (intracellular)
   Genes: HPPC18_04640

3. 2-phenylacetamide amidohydrolase, EC 3.5.1.4
   H(+) + H2O + 2-phenylacetamide <-> H(+) + NH4(+) + phenylacetate  (intracellular)
   Genes: HPPC18_01480

4. L-phenylalanine:NAD+ oxidoreductase (deaminating), EC 1.4.1.20, 1.4.1.9
   H2O + NAD(+) + L-phenylalanine <-> H(+) + NADH(2-) + NH4(+) + keto-phenylpyruvate  (intracellular)
   Genes: HPPC18_03260

5. L-Phenylalanine:oxygen oxidoreductase (deaminating), EC 1.4.3.2
   H2O + dioxygen + L-phenylalanine <-> NH4(+) + keto-phenylpyruvate + hydrogen peroxide  (intracellular)
   Genes: HPPC18_03260

6. L-phenylalanine:pyruvate aminotransferase, EC 2.6.1.58
   pyruvate + L-phenylalanine <-> keto-phenylpyruvate + L-alanine zwitterion  (intracellular)
   Genes: HPPC18_03260